KBase model GCF_000258405.1: Fatty acid biosynthesis
Organism: Ignavibacterium album JCM 16511
31 reactions and 25 genes.
The model file names no subsystems; reactions are grouped by the subsystem or pathway that their identifiers have in BiGG, VMH, KEGG or MetaCyc, so a group may be only a fragment of its pathway.

- ATP + H2CO3 + Holo-[carboxylase] ⇌ ADP + Phosphate + H+ + Carboxybiotin-carboxyl-carrier protein in the cytosol. biotin-carboxyl-carrier-protein:carbon-dioxide ligase (ADP-forming) (EC 6.3.4.14), encoded by IALB_RS09515 and IALB_RS07645 and IALB_RS04020 and IALB_RS04025. KEGG R04385.
- NADH + 2 H+ + (2E)-Dodecenoyl-[acp] → NAD + Dodecanoyl-ACP in the cytosol. Dodecanoyl-[acyl-carrier protein]:malonyl-CoA C-acyltransferase(decarboxylating, oxoacyl- and enoyl-reducing) (EC 1.3.1.9, 2.3.1.86), encoded by IALB_RS03745. KEGG R04724.
- Dodecanoyl-ACP + Malonyl-acyl-carrierprotein- → CO2 + 3-oxotetradecanoyl-acp + ACP in the cytosol. dodecanoyl-[acyl-carrier-protein]:malonyl-[acyl-carrier-protein] C-acyltransferase (decarboxylating) (EC 2.3.1.179, 2.3.1.180, 2.3.1.41), encoded by IALB_RS04760 and IALB_RS09915 and IALB_RS02145 and IALB_RS09890. KEGG R04726.
- NADP + HMA ⇌ NADPH + 3-oxotetradecanoyl-acp in the cytosol. (3R)-3-Hydroxytetradecanoyl-[acyl-carrier-protein]:NADP+ oxidoreductase (EC 1.1.1.100, 2.3.1.85, 2.3.1.86), encoded by IALB_RS15130 and IALB_RS02150 and IALB_RS07540 and IALB_RS09900 and IALB_RS11130 and IALB_RS00570 and IALB_RS06285. KEGG R04566.
- CoA + H+ + hexadecanoyl-acp ⇌ Palmitoyl-CoA + ACP in the cytosol. [Acyl-carrier-protein] acetyltransferase, encoded by IALB_RS09910.
- H+ + Malonyl-CoA + ACP ⇌ CoA + Malonyl-acyl-carrierprotein- in the cytosol. Malonyl-CoA:[acyl-carrier-protein] S-malonyltransferase (EC 2.3.1.39, 2.3.1.85, 2.3.1.86), encoded by IALB_RS09910. KEGG R01626.
- Butyryl-ACP + Malonyl-acyl-carrierprotein- → CO2 + 3-Oxohexanoyl-[acp] + ACP in the cytosol. butyryl-[acyl-carrier protein]:malonyl-[acyl-carrier-protein] C-acyltransferase (decarboxylating) (EC 2.3.1.179, 2.3.1.180, 2.3.1.41), encoded by IALB_RS04760 and IALB_RS09915 and IALB_RS02145 and IALB_RS09890. KEGG R04952.
- NADP + D-3-Hydroxyhexanoyl-[acp] ⇌ NADPH + 3-Oxohexanoyl-[acp] in the cytosol. (3R)-3-Hydroxyhexanoyl-[acyl-carrier-protein]:NADP+ oxidoreductase (EC 1.1.1.100, 2.3.1.85, 2.3.1.86), encoded by IALB_RS15130 and IALB_RS02150 and IALB_RS07540 and IALB_RS09900 and IALB_RS11130 and IALB_RS00570 and IALB_RS06285. KEGG R04953.
- Acetyl-CoA + ACP ⇌ CoA + Acetyl-ACP in the cytosol. acetyl-CoA:[acyl-carrier-protein] S-acetyltransferase (EC 2.3.1.179, 2.3.1.180, 2.3.1.38), encoded by IALB_RS04760 and IALB_RS09915 and IALB_RS02145 and IALB_RS09890. KEGG R01624.
- Malonyl-acyl-carrierprotein- + Acetyl-ACP → CO2 + Acetoacetyl-ACP + ACP in the cytosol. Acyl-[acyl-carrier-protein]:malonyl-[acyl-carrier-protein] C-acyltransferase (decarboxylating) (EC 2.3.1.179, 2.3.1.180, 2.3.1.41), encoded by IALB_RS04760 and IALB_RS09915 and IALB_RS02145 and IALB_RS09890. KEGG R04355.
- NADP + (R)-3-Hydroxybutanoyl-[acyl-carrier protein] ⇌ NADPH + Acetoacetyl-ACP in the cytosol. (3R)-3-Hydroxybutanoyl-[acyl-carrier protein]:NADP+ oxidoreductase (EC 1.1.1.100, 2.3.1.85, 2.3.1.86), encoded by IALB_RS15130 and IALB_RS02150 and IALB_RS07540 and IALB_RS09900 and IALB_RS11130 and IALB_RS00570 and IALB_RS06285. KEGG R04533.
- H2O + 2 NADP + CO2 + Myristoyl-ACP + ACP → 2 NADPH + 2 H+ + Dodecanoyl-ACP + Malonyl-acyl-carrierprotein- in the cytosol. fatty-acyl-ACP synthase (n-C14:0ACP), mitochondrial, no gene assigned.
- H+ + Hexanoyl-ACP + Malonyl-acyl-carrierprotein- → CO2 + 3-oxooctanoyl-acp + ACP in the cytosol. hexanoyl-[acyl-carrier protein]:malonyl-[acyl-carrier-protein] C-acyltransferase (decarboxylating) (EC 2.3.1.179, 2.3.1.180, 2.3.1.41), encoded by IALB_RS04760 and IALB_RS09915 and IALB_RS02145 and IALB_RS09890. KEGG R04957.
- NADP + (R)-3-Hydroxyoctanoyl-[acyl-carrier protein] ⇌ NADPH + H+ + 3-oxooctanoyl-acp in the cytosol. (3R)-3-Hydroxyoctanoyl-[acyl-carrier-protein]:NADP+ oxidoreductase (EC 1.1.1.100, 2.3.1.85, 2.3.1.86), encoded by IALB_RS15130 and IALB_RS02150 and IALB_RS07540 and IALB_RS09900 and IALB_RS11130 and IALB_RS00570 and IALB_RS06285. KEGG R04536.
- Decanoyl-ACP + Malonyl-acyl-carrierprotein- → CO2 + 3-oxododecanoyl-acp + ACP in the cytosol. Decanoyl-[acyl-carrier protein]:malonyl-[acyl-carrier-protein] C-acyltransferase (decarboxylating) (EC 2.3.1.179, 2.3.1.180, 2.3.1.41), encoded by IALB_RS04760 and IALB_RS09915 and IALB_RS02145 and IALB_RS09890. KEGG R04963.
- NADP + D-3-Hydroxydodecanoyl-[acp] ⇌ NADPH + 3-oxododecanoyl-acp in the cytosol. (3R)-3-Hydroxydodecanoyl-[acyl-carrier-protein]:NADP+ oxidoreductase (EC 1.1.1.100, 2.3.1.85, 2.3.1.86), encoded by IALB_RS15130 and IALB_RS02150 and IALB_RS07540 and IALB_RS09900 and IALB_RS11130 and IALB_RS00570 and IALB_RS06285. KEGG R04964.
- Myristoyl-ACP + Malonyl-acyl-carrierprotein- → CO2 + 3-oxohexadecanoyl-acp + ACP in the cytosol. Tetradecanoyl-[acyl-carrier protein]:malonyl-[acyl-carrier-protein] C-acyltransferase (decarboxylating) (EC 2.3.1.179, 2.3.1.180, 2.3.1.41), encoded by IALB_RS04760 and IALB_RS09915 and IALB_RS02145 and IALB_RS09890. KEGG R04968.
- NADP + R-3-hydroxypalmitoyl-acyl-carrierprotein- ⇌ NADPH + 3-oxohexadecanoyl-acp in the cytosol. (3R)-3-Hydroxypalmitoyl-[acyl-carrier-protein]:NADP+ oxidoreductase (EC 1.1.1.100, 2.3.1.85, 2.3.1.86), encoded by IALB_RS15130 and IALB_RS02150 and IALB_RS07540 and IALB_RS09900 and IALB_RS11130 and IALB_RS00570 and IALB_RS06285. KEGG R04543.
- Octanoyl-ACP + Malonyl-acyl-carrierprotein- → CO2 + 3-oxodecanoyl-acp + ACP in the cytosol. Octanoyl-[acyl-carrier protein]:malonyl-[acyl-carrier-protein] C-acyltransferase (decarboxylating) (EC 2.3.1.179, 2.3.1.180, 2.3.1.41), encoded by IALB_RS04760 and IALB_RS09915 and IALB_RS02145 and IALB_RS09890. KEGG R04960.
- NADP + (R)-3-Hydroxydecanoyl-[acyl-carrier protein] ⇌ NADPH + H+ + 3-oxodecanoyl-acp in the cytosol. (3R)-3-Hydroxydecanoyl-[acyl-carrier-protein]:NADP+ oxidoreductase (EC 1.1.1.100, 2.3.1.85, 2.3.1.86), encoded by IALB_RS15130 and IALB_RS02150 and IALB_RS07540 and IALB_RS09900 and IALB_RS11130 and IALB_RS00570 and IALB_RS06285. KEGG R04534.
- NADH + 2 H+ + (2E)-Decenoyl-[acp] → NAD + Decanoyl-ACP in the cytosol. Decanoyl-[acyl-carrier protein]:malonyl-CoA C-acyltransferase(decarboxylating, oxoacyl- and enoyl-reducing) (EC 1.3.1.9, 2.3.1.86), encoded by IALB_RS03745. KEGG R04961.
- NADH + 2 H+ + But-2-enoyl-[acyl-carrier protein] → NAD + Butyryl-ACP in the cytosol. Butyryl-[acyl-carrier protein]:malonyl-CoA C-acyltransferase(decarboxylating, oxoacyl- and enoyl-reducing) (EC 1.3.1.9, 2.3.1.86), encoded by IALB_RS03745. KEGG R04429.
- NADH + H+ + (2E)-Octadecenoyl-[acp] ⇌ NAD + Stearoyl-[acyl-carrier protein] in the cytosol. rxn07579 (EC 1.3.1.-, 1.3.1.9), encoded by IALB_RS03745. KEGG R07765.
- ATP + CoA + hexadecenoate ⇌ PPi + AMP + Hexadecenoyl-CoA in the cytosol. fatty-acid--CoA ligase (hexadecenoate), peroxisomal, encoded by IALB_RS13370 and IALB_RS15510 and IALB_RS12325 and IALB_RS12365 and IALB_RS05320 and IALB_RS13255 and IALB_RS02135.
- NADH + H+ + (2E)-Octenoyl-[acp] → NAD + Octanoyl-ACP in the cytosol. Octanoyl-[acyl-carrier protein]:malonyl-CoA C-acyltransferase(decarboxylating, oxoacyl- and enoyl-reducing) (EC 1.3.1.9, 2.3.1.86), encoded by IALB_RS03745. KEGG R04958.
- ATP + CoA + Palmitate → PPi + AMP + H+ + Palmitoyl-CoA in the cytosol. Palmitate:CoA ligase (AMP-forming) (EC 6.2.1.3), encoded by IALB_RS13370 and IALB_RS15510 and IALB_RS12325 and IALB_RS12365 and IALB_RS05320 and IALB_RS13255 and IALB_RS02135. KEGG R01280.
- ATP + Acetyl-CoA + H2CO3 ⇌ ADP + Phosphate + H+ + Malonyl-CoA in the cytosol. Acetyl-CoA:carbon-dioxide ligase (ADP-forming) (EC 6.4.1.2), encoded by IALB_RS16200. KEGG R00742.
- NADH + H+ + (2E)-Hexadecenoyl-[acp] → NAD + hexadecanoyl-acp in the cytosol. Hexadecanoyl-[acyl-carrier protein]:malonyl-CoA C-acyltransferase(decarboxylating, oxoacyl- and enoyl-reducing) (EC 1.3.1.9, 2.3.1.86), encoded by IALB_RS03745. KEGG R04969.
- NADH + 2 H+ + (2E)-Tetradecenoyl-[acp] → NAD + Myristoyl-ACP in the cytosol. Tetradecanoyl-[acyl-carrier protein]:malonyl-CoA C-acyltransferase(decarboxylating, oxoacyl- and enoyl-reducing) (EC 1.3.1.9, 2.3.1.86), encoded by IALB_RS03745. KEGG R04966.
- NADH + H+ + (2E)-Hexenoyl-[acp] → NAD + Hexanoyl-ACP in the cytosol. Hexanoyl-[acyl-carrier protein]:malonyl-CoA C-acyltransferase(decarboxylating, oxoacyl- and enoyl-reducing) (EC 1.3.1.9, 2.3.1.86), encoded by IALB_RS03745. KEGG R04955.
- 2 H2O + NADP + Tetradecenoyl-CoA → NADPH + O2 + 2 H+ + Myristoyl-CoA in the cytosol. Myristicoyl-CoA desaturase (n-C14:0CoA -> n-C14:1CoA), no gene assigned.

Genes: IALB_RS04760, IALB_RS09915, IALB_RS02145, IALB_RS09890, IALB_RS09515, IALB_RS07645, IALB_RS04020, IALB_RS04025, IALB_RS03745, IALB_RS09910, IALB_RS15130, IALB_RS02150, IALB_RS07540, IALB_RS09900, IALB_RS11130, IALB_RS00570, IALB_RS06285, IALB_RS13370, IALB_RS15510, IALB_RS12325, IALB_RS12365, IALB_RS05320, IALB_RS13255, IALB_RS02135, IALB_RS16200